AGORA2 Escherichia coli P0302308 4: Tetrahydrobiopterin metabolism
Organism: Escherichia coli P0302308 4
3 reactions and 2 genes.

1. 6, 7-Dihydropteridine Reductase, EC 1.5.1.34
   6,7-dihydrobiopterin + H+ + NADH => NAD+ + 5,6,7,8-tetrahydrobiopterin  (cytosol)
   Genes: ECP03023084_RS18705
   MetaNetX MNXR97436

2. GTP Cyclohydrolase I, EC 3.5.4.16
   GTP + H2O => 7,8-dihydroneopterin 3-triphosphate(4-) + Formate + H+  (cytosol)
   Genes: 1116156.3.2750_1.peg
   Rhea 17476; KEGG R00424; MetaNetX MNXR100453

3. NADPH:6, 7-Dihydropteridine Oxidoreductase Ec:1.5.1.34
   6,7-dihydrobiopterin + H+ + NADPH => NADP+ + 5,6,7,8-tetrahydrobiopterin  (cytosol)
   Genes: ECP03023084_RS18705
   MetaNetX MNXR105334